One subsystem of AGORA2 Aeromonas veronii AER39, a genome-scale metabolic model of Aeromonas veronii AER39, version 2.01: 18 reactions and 21 genes.

reaction | equation | compartment | EC | gene rule | PMID
Amylomaltase (maltotriose) | Maltose + maltotriose -> D-glucose + Maltotetraose | cytosol | 2.4.1.25 | HMPREF1167_RS06590 | -
beta-glucosidase (methyl-alpha-D-glucoside) | Water + alpha-Methyl-D-glucoside <-> D-glucose + methanol | cytosol | 3.2.1.21 | HMPREF1167_RS01340 | -
beta-glucosidase | Water + beta-Methylglucoside <-> D-glucose + methanol | cytosol | 3.2.1.21 | HMPREF1167_RS01340 | -
Sucrose:sucrose 1F-beta-D-fructosyltransferase | 2 Sucrose <-> 1F-beta-D-Fructosylsucrose + D-glucose | cytosol | - | WP_005339605.1 or HMPREF1167_RS16665 | -
Amylomaltase (maltotetraose) | Maltose + Maltotetraose -> D-glucose + maltopentaose | cytosol | 2.4.1.25 | HMPREF1167_RS06590 | -
Amylomaltase (maltopentaose) | Maltose + maltopentaose -> D-glucose + Maltohexaose | cytosol | 2.4.1.25 | HMPREF1167_RS06590 | -
Amylomaltase (maltohexaose) | Maltose + Maltohexaose -> D-glucose + maltoheptaose | cytosol | 2.4.1.25 | HMPREF1167_RS06590 | -
1,4-beta-D-Glucan glucohydrolase | cellobiose + Water -> 2 D-glucose | cytosol | 3.2.1.21 | HMPREF1167_RS01340 | -
beta-glucoside kinase, cellobiose kinase | ATP + cellobiose -> 6-Phospho-beta-D-glucosyl-(1,4)-D-glucose + ADP + proton | cytosol | - | HMPREF1167_RS02355 | -
beta-fructofuranosidase | Water + Sucrose 6-phosphate -> D-Fructose + D-Glucose 6-phosphate | cytosol | 3.2.1.26 | - | -
glycogen synthase (ADPGlc) | ADP alpha-D-glucoside(2-) -> ADP + Glycogen + proton | cytosol | 2.4.1.21 | HMPREF1167_RS18155 | -
glycogen phosphorylase | Glycogen + hydrogenphosphate -> D-Glucose 1-phosphate | cytosol | - | HMPREF1167_RS01305 or WP_005333609.1 | -
3 phospho D glyceroyl phosphate alpha D glucose 1 phosphate 6 phosphotransferase | 3-Phospho-D-glyceroyl phosphate + D-Glucose 1-phosphate <-> 3-Phospho-D-glycerate + Alpha-D-Glucose 1,6-bisphosphate | cytosol | - | HMPREF1167_RS09515 | -
Alpha-Glucosidase | Water + Maltose -> 2 D-glucose | cytosol | 3.2.1.20 | WP_005334987.1 or (HMPREF1167_RS19640 or WP_005340729.1) or (WP_005337031.1 or HMPREF1167_RS10065) | -
maltose-6-phosphate hydrolase | Water + Maltose 6-phosphate -> D-Glucose 6-phosphate + D-glucose | cytosol | 3.2.1.122 | - | -
maltose O-acetyltransferase | Acetyl-CoA + Maltose <-> Acetyl-maltose + Coenzyme A | cytosol | 2.3.1.79 | WP_005340266.1 or WP_005336041.1 or WP_005338922.1 or HMPREF1167_RS18255 | -
trehalose-6-phosphate hydrolase | Water + alpha,alpha-Trehalose 6-phosphate -> D-Glucose 6-phosphate + D-glucose | cytosol | 3.2.1.93 | HMPREF1167_RS07525 or HMPREF1167_RS04635 | -
UDPglucose Pyrophosphohydrolase | Water + UDPglucose -> D-Glucose 1-phosphate + 2 proton + UMP | cytosol | 3.6.1.45, 3.6.1.8, 3.6.1.9 | HMPREF1167_RS05460 | -

Subsystem: Starch and sucrose metabolism